One subsystem of Path2Models BMID000000142513, a genome-scale metabolic model of Acinetobacter baumannii MDR-TJ: 8 reactions and 16 genes.
The model assigns no subsystems; reactions are grouped by the KEGG pathway of their KEGG reaction, so a group may be only a fragment of its pathway. Arrows are two-way because the pipeline did not curate directions.

1. (S)-3-Hydroxybutanoyl-CoA:NAD+ oxidoreductase, EC 1.1.1.157, 1.1.1.211, 1.1.1.35
   H(+) + NADH(2-) + acetoacetyl-CoA(4-) ⇌ (S)-3-hydroxybutanoyl-CoA(4-) + NAD(+)  (intracellular)
   Genes: ABTJ_00604 or ABTJ_03469 or ABTJ_02319 or ABTJ_02364
   KEGG R01975

2. (S)-3-Hydroxybutanoyl-CoA hydro-lyase, EC 4.2.1.-, 4.2.1.116, 4.2.1.17, 4.2.1.55
   H2O + crotonoyl-CoA(4-) ⇌ (S)-3-hydroxybutanoyl-CoA(4-)  (intracellular)
   Genes: ABTJ_00604 or ABTJ_02366 or ABTJ_03469 or ABTJ_03704
   KEGG R03026

3. Butanoyl-CoA:(acceptor) 2,3-oxidoreductase, EC 1.3.1.44, 1.3.8.1, 1.3.99.2
   H(+) + NADH(2-) + crotonoyl-CoA(4-) ⇌ butanoyl-CoA + NAD(+)  (intracellular)
   Genes: ABTJ_01184
   KEGG R01171

4. Acetyl-CoA:acetyl-CoA C-acetyltransferase, EC 2.3.1.16, 2.3.1.9
   CoA + acetoacetyl-CoA(4-) ⇌ 2 acetyl-CoA(4-)  (intracellular)
   Genes: ABTJ_00605 or ABTJ_00614 or ABTJ_01487 or ABTJ_01941 or ABTJ_02320
   KEGG R00238

5. 2-Oxoadipate:lipoamde 2-oxidoreductase(decarboxylating and acceptor-succinylating), EC 1.2.4.2
   2 H(+) + 2-oxoadipate(2-) + Enzyme N6-(lipoyl)lysine ⇌ CO(2) + [Dihydrolipoyllysine-residue succinyltransferase] S-glutaryldihydrolipoyllysine  (intracellular)
   Genes: ABTJ_00756
   KEGG R01940

6. Glutaryl-CoA:dihydrolipoamide S-succinyltransferase, EC 2.3.1.61
   dihydrolipoylprotein + glutaryl-CoA(5-) ⇌ CoA + [Dihydrolipoyllysine-residue succinyltransferase] S-glutaryldihydrolipoyllysine  (intracellular)
   Genes: ABTJ_00757
   KEGG R02571

7. Glutaryl-CoA:(acceptor) 2,3-oxidoreductase (decarboxylating), EC 1.3.8.6, 1.3.99.7
   CO(2) + crotonoyl-CoA(4-) + a reduced electron-transfer flavoprotein ⇌ Electron-transferring flavoprotein + glutaryl-CoA(5-)  (intracellular)
   Genes: ABTJ_03111
   KEGG R02488

8. L-lysine,NADPH:oxygen oxidoreductase (6-hydroxylating), EC 1.14.13.59
   H2O + N(6)-hydroxy-L-lysine zwitterion + NADP(+) ⇌ dioxygen + NADPH + L-lysinium(1+)  (intracellular)
   Genes: ABTJ_01133
   KEGG R00448

Subsystem: Lysine degradation